Xylan Metabolism in an organism or community that the file does not name
Subsystem of SRR9205879.asm1 (Gibbons-Lab/2021_microbiome_course_data), a genome-scale metabolic model of an organism or community that the file does not name. It holds 4 reactions and 2 genes.
The model file names no subsystems; reactions are grouped by the subsystem or pathway that their identifiers have in BiGG, VMH, KEGG or MetaCyc, so a group may be only a fragment of its pathway.

reaction | equation | compartment | EC | gene rule | PMID
Alpha-glucuronidase, de-branching xylan | H2O + Xylan (4 backbone units, 1 glcur side chain) ⇌ D-Glucuronate + Xylotetraose | cytosol | - | - | -
Exo-xylosidase | 3 H2O + Xylotetraose ⇌ 4 D-Xylose | cytosol | - | k141_14_288 or k141_49_93 | -
Exo-xylosidase | 2 H2O + Xylotriose ⇌ 3 D-Xylose | cytosol | - | k141_14_288 or k141_49_93 | -
Exo-xylosidase | H2O + Xylobiose ⇌ 2 D-Xylose | cytosol | - | k141_14_288 or k141_49_93 | -

Genes: k141_14_288, k141_49_93